2-Acyl-sn-glycero-3-phosphoethanolamine (N-C16:0) metabolism (SMP0680434)

Organism: Campylobacter lari
Category: Metabolite Pathway / Metabolic
Propagated by homology from SMP0653518

Summary
The metabolism of 1-Acyl-sn-glycero-3-phosphoethanolamine compounds represents a tightly coordinated sequence of biosynthetic and degradative processes that connect lipid metabolism with central carbon pathways such as glycolysis. The pathway typically begins with the formation of glycerol 3-phosphate, generated through the NADPH-dependent reduction of dihydroxyacetone phosphate (DHAP) by glycerol-3-phosphate dehydrogenase, linking the lipid pathway to glycolytic intermediates. This glycerol 3-phosphate then serves as a foundational scaffold for phospholipid biosynthesis. In the first acylation step, glycerol-3-phosphate acyltransferase transfers an acyl group from a corresponding acyl-CoA (such as lauroyl-, myristoyl-, or palmitoyl-CoA) to the sn-1 position, producing a lysophosphatidic acid (LysoPA) species. A second acyl chain, typically unsaturated, is added at the sn-2 position by 1-acylglycerol-3-phosphate O-acyltransferase, forming a fully acylated phosphatidic acid (PA). This PA is then activated by CDP-diglyceride synthetase using cytidine triphosphate (CTP) to yield CDP-diacylglycerol (CDP-DG), a key intermediate in the biosynthesis of phospholipids. Through the action of phosphatidylserine synthase, L-serine is incorporated to form phosphatidylserine (PS), which is subsequently decarboxylated by phosphatidylserine decarboxylase to produce phosphatidylethanolamine (PE). This PE can then undergo N-acylation of its ethanolamine headgroup, catalyzed by phospholipase A1, which transfers an additional acyl group (often saturated) from an acyl-CoA to form 1-Acyl-sn-glycero-3-phosphoethanolamine (N-acyl-PE). At this point, the N-acyl-PE molecule may function as a membrane-associated signaling or structural lipid. However, it can also be routed back into central metabolism. Glycerophosphoryl diester phosphodiesterase hydrolyzes the compound to yield 1-acyl-sn-glycerol 3-phosphate, ethanolamine, and a proton. The liberated ethanolamine is further catabolized by ethanolamine ammonia-lyase, which converts it into acetaldehyde and ammonia. Acetaldehyde is then oxidized by acetaldehyde dehydrogenase in the presence of NAD⁺ and Coenzyme A to form acetyl-CoA, a core metabolic intermediate that feeds directly into the TCA cycle or glycolysis via the acetyl-CoA.